One subsystem of 598 (SBRG/Pseudomonas_putida_GEMs), a genome-scale metabolic model of an organism or community that the file does not name: 126 reactions and 10 genes.
The model file names no subsystems; reactions are grouped by the subsystem or pathway that their identifiers have in BiGG, VMH, KEGG or MetaCyc, so a group may be only a fragment of its pathway.

reaction | equation | compartment | EC | gene rule | PMID
3 Hydroxyacyl ACPCoA Transacylase | (R)-3-Hydroxydecanoyl-[acyl-carrier protein] + CoA <=> Acyl carrier protein + (R)-Hydroxydecanoyl-CoA | cytosol | - | PP_1408 | -
3 Hydroxyacyl ACPCoA Transacylase | (R)-3-Hydroxydodecanoyl-[acyl-carrier protein] + CoA <=> Acyl carrier protein + (R)-3-Hydroxydodecanoyl-CoA | cytosol | - | PP_1408 | -
3 Hydroxyacyl ACPCoA Transacylase | (R)-3-hydroxy-cis-dodec-5-enoyl-[acyl-carrier protein] + CoA <=> Acyl carrier protein + (R)-Hydroxydodecanoyl-5-en-CoA | cytosol | - | PP_1408 | -
3 Hydroxyacyl ACPCoA Transacylase | (R)-3-Hydroxytetradecanoyl-[acyl-carrier protein] + CoA <=> Acyl carrier protein + (R)-3-hydroxytetradecanoyl-coa | cytosol | - | PP_1408 | -
3 Hydroxyacyl ACPCoA Transacylase | (R)-3-hydroxy-cis-myristol-7-eoyl-[acyl-carrier protein] + CoA <=> Acyl carrier protein + (R)-3-hydroxy-cis-myristol-7-eoyl-CoA | cytosol | - | PP_1408 | -
3 Hydroxyacyl ACPCoA Transacylase | (R)-3-Hydroxyhexanoyl-[acyl-carrier protein] + CoA <=> Acyl carrier protein + (R)-Hydroxyhexanoyl-CoA | cytosol | - | PP_1408 | -
3 Hydroxyacyl ACPCoA Transacylase | (R)-3-Hydroxyoctanoyl-[acyl-carrier protein] + CoA <=> Acyl carrier protein + (R)-Hydroxyoctanoyl-CoA | cytosol | - | PP_1408 | -
Poly 3 hydroxyalkanoate polymerase | Pre existent Polyhydroxyalkanoate granule + (R)-Hydroxyoctanoyl-CoA => C80 Medium chain length aliphatic Polyhydroxyalkanoate + CoA | cytosol | - | PP_5003 or PP_5005 | -
3 hydroxyacyl Coa dehydratase 3R 3 hydroxyoctanoyl CoA | (R)-Hydroxyoctanoyl-CoA <=> H2O + Trans-Oct-2-enoyl-CoA | cytosol | - | PP_4552 or PP_4817 | -
R hydroxy acyl CoA thioesterase C80 | (R)-Hydroxyoctanoyl-CoA + H2O => 3 hydroxyoctanoic acid + CoA + H+ | cytosol | - | PP_4762 | -
R 3 Hydroxyacid Acyl CoA Synthetase C80 | 3 hydroxyoctanoic acid + ATP + CoA => (R)-Hydroxyoctanoyl-CoA + AMP + Diphosphate | cytosol | 6.2.1.3 | PP_4549 or PP_4550 or PP_0763 | -
3R 3 Hydroxyacyl CoANADP oxidoreductase | 3-Oxooctanoyl-CoA + H+ + NADPH <=> (R)-Hydroxyoctanoyl-CoA + NADP+ | cytosol | 1.1.1.36 | PP_1914 | -
Poly 3 hydroxyalkanoate polymerase | Pre existent Polyhydroxyalkanoate granule + (R)-Hydroxyhexanoyl-CoA => C60 Medium chain length aliphatic Polyhydroxyalkanoate + CoA | cytosol | - | PP_5003 or PP_5005 | -
3 hydroxyacyl Coa dehydratase 3R 3 hydroxyhexanoyl CoA | (R)-Hydroxyhexanoyl-CoA <=> H2O + Trans-Hex-2-enoyl-CoA | cytosol | - | PP_4552 or PP_4817 | -
R hydroxy acyl CoA thioesterase C60 | (R)-Hydroxyhexanoyl-CoA + H2O => 3 hydroxyhexanoic acid + CoA + H+ | cytosol | - | PP_4762 | -
R 3 Hydroxyacid Acyl CoA Synthetase C60 | 3 hydroxyhexanoic acid + ATP + CoA => (R)-Hydroxyhexanoyl-CoA + AMP + Diphosphate | cytosol | 6.2.1.3 | PP_4549 or PP_4550 or PP_0763 | -
3R 3 Hydroxyacyl CoANADP oxidoreductase | 3-Oxohexanoyl-CoA + H+ + NADPH <=> (R)-Hydroxyhexanoyl-CoA + NADP+ | cytosol | 1.1.1.36 | PP_1914 | -
Poly 3 hydroxyalkanoate polymerase | Pre existent Polyhydroxyalkanoate granule + (R)-3-hydroxy-cis-myristol-7-eoyl-CoA => C141 Medium chain length Polyhydroxyalkanoate + CoA | cytosol | - | PP_5003 | -
3 hydroxyacyl Coa dehydratase 3R 3 hydroxy 7Z tetradecenyl CoA | (R)-3-hydroxy-cis-myristol-7-eoyl-CoA <=> H2O + Trans cis tetradeca 2 7 dienoyl CoA | cytosol | - | PP_4817 | -
R hydroxy acyl CoA thioesterase C141 | (R)-3-hydroxy-cis-myristol-7-eoyl-CoA + H2O => 3 hydroxy cis myristol 7 en + CoA + H+ | cytosol | - | PP_4762 | -
R 3 Hydroxyacid Acyl CoA Synthetase C141 | 3 hydroxy cis myristol 7 en + ATP + CoA => (R)-3-hydroxy-cis-myristol-7-eoyl-CoA + AMP + Diphosphate | cytosol | 6.2.1.3 | PP_4549 or PP_4550 or PP_0763 | -
R Hydroxyacyl CoANADP oxidoreductase | 3 oxo 7Z tetradecenyl CoA + H+ + NADPH <=> (R)-3-hydroxy-cis-myristol-7-eoyl-CoA + NADP+ | cytosol | 1.1.1.36 | PP_1914 | -
Poly 3 hydroxyalkanoate polymerase | Pre existent Polyhydroxyalkanoate granule + (R)-3-hydroxytetradecanoyl-coa => C140 Medium chain length Polylydroxyalkanoate + CoA | cytosol | - | PP_5003 | -
3 hydroxyacyl Coa dehydratase 3R 3 hydroxytetradecanoyl CoA | (R)-3-hydroxytetradecanoyl-coa <=> H2O + Trans-Tetradec-2-enoyl-CoA | cytosol | - | PP_4817 | -
R hydroxy acyl CoA thioesterase C140 | (R)-3-hydroxytetradecanoyl-coa + H2O => 3 Hydroxytetradecanoic acid + CoA + H+ | cytosol | - | PP_4762 | -
R 3 Hydroxyacid Acyl CoA Synthetase C140 | 3 Hydroxytetradecanoic acid + ATP + CoA => (R)-3-hydroxytetradecanoyl-coa + AMP + Diphosphate | cytosol | 6.2.1.3 | PP_4549 or PP_4550 or PP_0763 | -
3R 3 Hydroxyacyl CoANADP oxidoreductase | 3-Oxotetradecanoyl-CoA + H+ + NADPH <=> (R)-3-hydroxytetradecanoyl-coa + NADP+ | cytosol | 1.1.1.36 | PP_1914 | -
Poly 3 hydroxyalkanoate polymerase | Pre existent Polyhydroxyalkanoate granule + (R)-Hydroxydodecanoyl-5-en-CoA => C121 Medium chain length Polylydroxyalkanoate + CoA | cytosol | - | PP_5003 | -
3 hydroxyacyl Coa dehydratase 3R 3 hydroxy 5Z dodedecenyl CoA | (R)-Hydroxydodecanoyl-5-en-CoA <=> Trans cis dodedeca 2 5 dienoyl CoA + H2O | cytosol | - | PP_4817 | -
R hydroxy acyl CoA thioesterase C121 | (R)-Hydroxydodecanoyl-5-en-CoA + H2O => 3 Hydroxydodecanoic 5 en acid + CoA + H+ | cytosol | - | PP_4762 | -
R 3 Hydroxyacid Acyl CoA Synthetase C121 | 3 Hydroxydodecanoic 5 en acid + ATP + CoA => (R)-Hydroxydodecanoyl-5-en-CoA + AMP + Diphosphate | cytosol | 6.2.1.3 | PP_4549 or PP_4550 or PP_0763 | -
R Hydroxyacyl CoANADP oxidoreductase | 3 oxo 5Z dodedecenyl CoA + H+ + NADPH <=> (R)-Hydroxydodecanoyl-5-en-CoA + NADP+ | cytosol | 1.1.1.36 | PP_1914 | -
Poly 3 hydroxyalkanoate polymerase | Pre existent Polyhydroxyalkanoate granule + (R)-3-Hydroxydodecanoyl-CoA => C120 Medium chain length Polyhydroxyalkanoate + CoA | cytosol | - | PP_5003 | -
3 hydroxyacyl Coa dehydratase 3R 3 hydroxydodecanoyl CoA | (R)-3-Hydroxydodecanoyl-CoA <=> Trans-Dodec-2-enoyl-CoA + H2O | cytosol | - | PP_4817 | -
R hydroxy acyl CoA thioesterase C120 | (R)-3-Hydroxydodecanoyl-CoA + H2O => 3 Hydroxydodecanoic acid + CoA + H+ | cytosol | - | PP_4762 | -
R 3 Hydroxyacid Acyl CoA Synthetase C120 | 3 Hydroxydodecanoic acid + ATP + CoA => (R)-3-Hydroxydodecanoyl-CoA + AMP + Diphosphate | cytosol | 6.2.1.3 | PP_4549 or PP_4550 or PP_0763 | -
R Hydroxyacyl CoANADP oxidoreductase | 3-Oxododecanoyl-CoA + H+ + NADPH <=> (R)-3-Hydroxydodecanoyl-CoA + NADP+ | cytosol | 1.1.1.36 | PP_1914 | -
Poly 3 hydroxyalkanoate polymerase | Pre existent Polyhydroxyalkanoate granule + (R)-Hydroxydecanoyl-CoA => C100 Medium chain length aliphatic Polyhydroxyalkanote + CoA | cytosol | - | PP_5003 or PP_5005 | -
3 hydroxyacyl Coa dehydratase 3R 3 hydroxydecanoyl CoA | (R)-Hydroxydecanoyl-CoA <=> Trans-Dec-2-enoyl-CoA + H2O | cytosol | - | PP_4817 | -
R hydroxy acyl CoA thioesterase C100 | (R)-Hydroxydecanoyl-CoA + H2O => 3 hydroxydecanoic acid + CoA + H+ | cytosol | - | PP_4762 | -
R 3 Hydroxyacid Acyl CoA Synthetase C100 | 3 hydroxydecanoic acid + ATP + CoA => (R)-Hydroxydecanoyl-CoA + AMP + Diphosphate | cytosol | 6.2.1.3 | PP_4549 or PP_4550 or PP_0763 | -
3R 3 Hydroxyacyl CoANADP oxidoreductase | 3-Oxodecanoyl-CoA + H+ + NADPH <=> (R)-Hydroxydecanoyl-CoA + NADP+ | cytosol | 1.1.1.36 | PP_1914 | -
R 3 Hydroxyacid Acyl CoA Synthetase C40 | ATP + (R)-3-Hydroxybutanoate + CoA => (R)-3-Hydroxybutyryl-CoA + AMP + Diphosphate | cytosol | 6.2.1.3 | PP_4549 or PP_4550 or PP_0763 | -
Poly 3 hydroxyalkanoate polymerase R 3 Hydroxybutanoyl CoA | (R)-3-Hydroxybutyryl-CoA + Pre existent Polyhydroxyalkanoate granule => C40 Medium chain length aliphatic Polyhydroxyalcanoate + CoA | cytosol | - | PP_5003 or PP_5005 | -
3 Hydroxy 4 Acetylthiobutanoyl CoA Hydrolase | 3 Hydroxy 4 acetylthiobutanyl CoA + H2O => 3 Hydroxy 4 acetylthiobutanoic acid + CoA + H+ | cytosol | - | PP_4762 | -
3R 3 Hydroxyacyl CoANADP oxidoreductase | 3 oxo 4Z decenoyl CoA + H+ + NADPH <=> 3 Hydroxy 4Z decenoyl CoA + NADP+ | cytosol | 1.1.1.36 | PP_1914 | -
Poly 3 hydroxyalkanoate polymerase | Pre existent Polyhydroxyalkanoate granule + 3 Hydroxy 4Z decenoyl CoA => C101 Medium chain length aliphatic Polyhydroxyalkanote + CoA | cytosol | - | PP_5003 or PP_5005 | -
3 hydroxyacyl Coa dehydratase R 3 hydroxy 4Z decenyl CoA | 3 Hydroxy 4Z decenoyl CoA <=> 2 trans 4 cis decadienoyl CoA + H2O | cytosol | - | PP_4817 | -
R hydroxy phenyl acyl CoA thioesterase C101 | 3 Hydroxy 4Z decenoyl CoA + H2O => 3 Hydroxy 4Z decenic acid + CoA + H+ | cytosol | - | PP_4762 | -
R 3 Hydroxyacid Acyl CoA Synthetase C101 | 3 Hydroxy 4Z decenic acid + ATP + CoA => 3 Hydroxy 4Z decenoyl CoA + AMP + Diphosphate | cytosol | 6.2.1.3 | PP_4549 or PP_4550 or PP_0763 | -
R Hydroxyacyl CoANADP oxidoreductase | 3 oxo 6Z dodedecenyl CoA + H+ + NADPH <=> 3 hydroxy 6Z dodedecenyl CoA + NADP+ | cytosol | 1.1.1.36 | PP_1914 | -
Poly 3 hydroxyalkanoate polymerase | Pre existent Polyhydroxyalkanoate granule + 3 hydroxy 6Z dodedecenyl CoA => C121d5 Medium chain length Polyhydroxyalkanoate + CoA | cytosol | - | PP_5003 | -
3 hydroxyacyl Coa dehydratase R 3 hydroxy 6Z dodedecenyl CoA | 3 hydroxy 6Z dodedecenyl CoA <=> Trans cis dodedec 2 6 dienoyl CoA + H2O | cytosol | - | PP_4817 | -
R hydroxy acyl CoA thioesterase C121d6 | 3 hydroxy 6Z dodedecenyl CoA + H2O => 3 Hydroxydodecanoic 6 en acid + CoA + H+ | cytosol | - | PP_4762 | -
R 3 Hydroxyacid Acyl CoA Synthetase C121d6 | 3 Hydroxydodecanoic 6 en acid + ATP + CoA => 3 hydroxy 6Z dodedecenyl CoA + AMP + Diphosphate | cytosol | 6.2.1.3 | PP_4549 or PP_4550 or PP_0763 | -
R Hydroxyacyl CoANADP oxidoreductase | 3 oxo 5Z tetradecenyl CoA + H+ + NADPH <=> 3 hydroxy 5Z tetradecenyl CoA + NADP+ | cytosol | 1.1.1.36 | PP_1914 | -
Poly 3 hydroxyalkanoate polymerase | Pre existent Polyhydroxyalkanoate granule + 3 hydroxy 5Z tetradecenyl CoA => C141 Medium chain length Polyhydroxyalkanoate cis 5 + CoA | cytosol | - | PP_5003 | -
3 hydroxyacyl Coa dehydratase 3R 3 hydroxy 5Z tetradecenyl CoA | 3 hydroxy 5Z tetradecenyl CoA <=> H2O + Trans cis tetradeca 2 5 dienoyl CoA | cytosol | - | PP_4817 | -
R hydroxy acyl CoA thioesterase C141 | 3 hydroxy 5Z tetradecenyl CoA + H2O => 3 hydroxy 5Z tetradecenic acid + CoA + H+ | cytosol | - | PP_4762 | -
R 3 Hydroxyacid Acyl CoA Synthetase C141 | 3 hydroxy 5Z tetradecenic acid + ATP + CoA => 3 hydroxy 5Z tetradecenyl CoA + AMP + Diphosphate | cytosol | 6.2.1.3 | PP_4549 or PP_4550 or PP_0763 | -
R Hydroxyacyl CoANADP oxidoreductase | 3 oxo 5Z 8Z tetradec dienyl CoA + H+ + NADPH <=> 3 hydroxy 5Z 8Z tetradecedienyl CoA + NADP+ | cytosol | 1.1.1.36 | PP_1914 | -
Poly 3 hydroxyalkanoate polymerase | Pre existent Polyhydroxyalkanoate granule + 3 hydroxy 5Z 8Z tetradecedienyl CoA => C142 Medium chain length Polyhydroxyalkanoate + CoA | cytosol | - | PP_5003 | -
3 hydroxyacyl Coa dehydratase 3R 3 hydroxy 5Z 8Z tetradecedienyl CoA | 3 hydroxy 5Z 8Z tetradecedienyl CoA <=> H2O + Trans cis cis tetradec 2 5 8 trienoyl CoA | cytosol | - | PP_4817 | -
R hydroxy acyl CoA thioesterase C142 | 3 hydroxy 5Z 8Z tetradecedienyl CoA + H2O => 3 hydroxy 5Z 8Z tetradecedienic acid + CoA + H+ | cytosol | - | PP_4762 | -
R 3 Hydroxyacid Acyl CoA Synthetase C142 | 3 hydroxy 5Z 8Z tetradecedienic acid + ATP + CoA => 3 hydroxy 5Z 8Z tetradecedienyl CoA + AMP + Diphosphate | cytosol | 6.2.1.3 | PP_4549 or PP_4550 or PP_0763 | -
3R 3 Hydroxyacyl CoANADP oxidoreductase | 3 oxoheptanoyl CoA + H+ + NADPH <=> 3 Hydroxyheptanoyl CoA + NADP+ | cytosol | 1.1.1.36 | PP_1914 | -
Poly 3 hydroxyalkanoate polymerase R 3 Hydroxyheptanoyl CoA | Pre existent Polyhydroxyalkanoate granule + 3 Hydroxyheptanoyl CoA => C70 Medium chain length aliphatic Polyhydroxyalkanoate + CoA | cytosol | - | PP_5005 or PP_5003 | -
3 hydroxyacyl Coa dehydratase 3R 3 hydroxyheptanoyl CoA | 3 Hydroxyheptanoyl CoA <=> H2O + Hep 2 enoyl CoA | cytosol | - | PP_4817 or PP_4552 | -
R hydroxy acyl CoA thioesterase C70 | 3 Hydroxyheptanoyl CoA + H2O => 3 hydroxyheptanoic acid + CoA + H+ | cytosol | - | PP_4762 | -
R 3 Hydroxyacid Acyl CoA Synthetase C70 | 3 hydroxyheptanoic acid + ATP + CoA => 3 Hydroxyheptanoyl CoA + AMP + Diphosphate | cytosol | 6.2.1.3 | PP_4549 or PP_4550 or PP_0763 | -
3R 3 Hydroxyacyl CoANADP oxidoreductase | 3 Oxononanoyl CoA + H+ + NADPH <=> 3 Hydroxynonanoyl CoA + NADP+ | cytosol | 1.1.1.36 | PP_1914 | -
Poly 3 hydroxyalkanoate polymerase R 3 Hydroxynonanoyl CoA | Pre existent Polyhydroxyalkanoate granule + 3 Hydroxynonanoyl CoA => C90 Medium chain length aliphatic Polyhydroxyalkanoate + CoA | cytosol | - | PP_5005 or PP_5003 | -
3 hydroxyacyl Coa dehydratase 3R 3 hydroxynonanoyl CoA | 3 Hydroxynonanoyl CoA <=> H2O + Nona 2 enoyl CoA | cytosol | - | PP_4817 or PP_4552 | -
R hydroxy acyl CoA thioesterase C90 | 3 Hydroxynonanoyl CoA + H2O => 3 hydroxynonanoic acid + CoA + H+ | cytosol | - | PP_4762 | -
R 3 Hydroxyacid Acyl CoA Synthetase C90 | 3 hydroxynonanoic acid + ATP + CoA => 3 Hydroxynonanoyl CoA + AMP + Diphosphate | cytosol | 6.2.1.3 | PP_4549 or PP_4550 or PP_0763 | -
R Hydroxyacyl CoANADP oxidoreductase | 3 Oxophenyldecanoyl CoA + H+ + NADPH <=> 3 Hydroxyphenyldecanoyl CoA + NADP+ | cytosol | 1.1.1.36 | PP_1914 | -
Poly 3 hydroxyalkanoate polymerase R 3 Hydroxyphenyldecanoyl CoA | Pre existent Polyhydroxyalkanoate granule + 3 Hydroxyphenyldecanoyl CoA => C100 Medium chain length phenyl Polyhydroxyalkanoate + CoA | cytosol | - | PP_5003 | -
3 hydroxyacyl Coa dehydratase 3R 3 hydroxyphenyldecanoyl CoA | 3 Hydroxyphenyldecanoyl CoA <=> H2O + Phenyl deca 2 enoyl CoA | cytosol | - | PP_4817 | -
R hydroxy phenyl acyl CoA thioesterase Phenyl C100 | 3 Hydroxyphenyldecanoyl CoA + H2O => 3 Hydroxy 10 phenyldecanoic acid + CoA + H+ | cytosol | - | PP_4762 | -
R 3 Hydroxyacid Acyl CoA Synthetase Phenyl C100 | 3 Hydroxy 10 phenyldecanoic acid + ATP + CoA => 3 Hydroxyphenyldecanoyl CoA + AMP + Diphosphate | cytosol | 6.2.1.3 | PP_4549 or PP_4550 | -
R Hydroxyacyl CoANADP oxidoreductase | 3 Oxophenylbutanoyl CoA + H+ + NADPH <=> 3 Hydroxyphenylbutanoyl CoA + NADP+ | cytosol | 1.1.1.36 | PP_1914 | -
Poly 3 hydroxyalkanoate polymerase R 3 Hydroxyphenylbutyryl CoA | Pre existent Polyhydroxyalkanoate granule + 3 Hydroxyphenylbutanoyl CoA => C40 Medium chain length phenyl Polyhydroxyalkanoate + CoA | cytosol | - | PP_5003 | -
3 hydroxyacyl Coa dehydratase 3R 3 hydroxyphenylbutanoyl CoA | 3 Hydroxyphenylbutanoyl CoA <=> H2O + 4 Phenyl but 2 enoyl CoA | cytosol | - | PP_4817 | -
R hydroxy phenyl acyl CoA thioesterase Phenyl C40 | 3 Hydroxyphenylbutanoyl CoA + H2O => 3 Hydroxyphenylbutanoic acid + CoA + H+ | cytosol | - | PP_4762 | -
R 3 Hydroxyacid Acyl CoA Synthetase Phenyl C40 | 3 Hydroxyphenylbutanoic acid + ATP + CoA => 3 Hydroxyphenylbutanoyl CoA + AMP + Diphosphate | cytosol | 6.2.1.3 | PP_4549 or PP_4550 | -
R Hydroxyacyl CoANADP oxidoreductase | 3 Oxophenylpentanoyl CoA + H+ + NADPH <=> 3 Hydroxyphenylpentanoyl CoA + NADP+ | cytosol | 1.1.1.36 | PP_1914 | -
Poly 3 hydroxyalkanoate polymerase R 3 Hydroxyphenylpentanoyl CoA | Pre existent Polyhydroxyalkanoate granule + 3 Hydroxyphenylpentanoyl CoA => C50 Medium chaing length phenyl Polyhydroxyalkanoate + CoA | cytosol | - | PP_5005 or PP_5003 | -
3 hydroxyacyl Coa dehydratase 3R 3 hydroxyphenylpentanoyl CoA | 3 Hydroxyphenylpentanoyl CoA <=> H2O + Phenyl pent 2 enoyl CoA | cytosol | - | PP_4817 or PP_4552 | -
R hydroxy phenyl acyl CoA thioesterase Phenyl C50 | 3 Hydroxyphenylpentanoyl CoA + H2O => 3 Hydroxy 5 phenylpentanoic acic + CoA + H+ | cytosol | - | PP_4762 | -
R 3 Hydroxyacid Acyl CoA Synthetase Phenyl C50 | 3 Hydroxy 5 phenylpentanoic acic + ATP + CoA => 3 Hydroxyphenylpentanoyl CoA + AMP + Diphosphate | cytosol | 6.2.1.3 | PP_4549 or PP_4550 | -
R Hydroxyacyl CoANADP oxidoreductase | 3 Oxophenylhexanoyl CoA + H+ + NADPH <=> 3 Hydroxyphenylhexanoyl CoA + NADP+ | cytosol | 1.1.1.36 | PP_1914 | -
Poly 3 hydroxyalkanoate polymerase R 3 Hydroxyphenylhexanoyl CoA | Pre existent Polyhydroxyalkanoate granule + 3 Hydroxyphenylhexanoyl CoA => C60 Medium chaing length phenyl Polyhydroxyalkanoate + CoA | cytosol | - | PP_5003 | -
3 hydroxyacyl Coa dehydratase 3R 3 hydroxyphenylhexanoyl CoA | 3 Hydroxyphenylhexanoyl CoA <=> H2O + Phenyl hexa 2 enoyl CoA | cytosol | - | PP_4817 or PP_4552 | -
R hydroxy phenyl acyl CoA thioesterase Phenyl C60 | 3 Hydroxyphenylhexanoyl CoA + H2O => 3 Hydroxy 6 phenylhexanoic acid + CoA + H+ | cytosol | - | PP_4762 | -
R 3 Hydroxyacid Acyl CoA Synthetase Phenyl C60 | 3 Hydroxy 6 phenylhexanoic acid + ATP + CoA => 3 Hydroxyphenylhexanoyl CoA + AMP + Diphosphate | cytosol | 6.2.1.3 | PP_4549 or PP_4550 | -
R Hydroxyacyl CoANADP oxidoreductase | 3 Oxophenylheptanoyl CoA + H+ + NADPH <=> 3 Hydroxyphenylheptanoyl CoA + NADP+ | cytosol | 1.1.1.36 | PP_1914 | -
Poly 3 hydroxyalkanoate polymerase R 3 Hydroxyphenylheptanoyl CoA | Pre existent Polyhydroxyalkanoate granule + 3 Hydroxyphenylheptanoyl CoA => C70 Medium chain length phenyl Polyhydroxyalkanoate + CoA | cytosol | - | PP_5003 | -
3 hydroxyacyl Coa dehydratase 3R 3 hydroxyphenylheptanoyl CoA | 3 Hydroxyphenylheptanoyl CoA <=> H2O + Phenyl hepta 2 enoyl CoA | cytosol | - | PP_4817 or PP_4552 | -
R hydroxy phenyl acyl CoA thioesterase Phenyl C70 | 3 Hydroxyphenylheptanoyl CoA + H2O => 3 Hydroxy 7 phenylheptanoic acid + CoA + H+ | cytosol | - | PP_4762 | -
R 3 Hydroxyacid Acyl CoA Synthetase Phenyl C70 | 3 Hydroxy 7 phenylheptanoic acid + ATP + CoA => 3 Hydroxyphenylheptanoyl CoA + AMP + Diphosphate | cytosol | 6.2.1.3 | PP_4549 or PP_4550 | -
R Hydroxyacyl CoANADP oxidoreductase | 3 Oxophenyloctanoyl CoA + H+ + NADPH <=> 3 Hydroxyphenyloctanoyl CoA + NADP+ | cytosol | 1.1.1.36 | PP_1914 | -
Poly 3 hydroxyalkanoate polymerase R 3 Hydroxyphenyloctanoyl CoA | Pre existent Polyhydroxyalkanoate granule + 3 Hydroxyphenyloctanoyl CoA => C80 Medium chain length phenyl Polyhydroxyalkanoate + CoA | cytosol | - | PP_5003 | -
3 hydroxyacyl Coa dehydratase 3R 3 hydroxyphenyloctanoyl CoA | 3 Hydroxyphenyloctanoyl CoA <=> H2O + Phenyl octa 2 enoyl CoA | cytosol | - | PP_4817 or PP_4552 | -
R hydroxy phenyl acyl CoA thioesterase Phenyl C80 | 3 Hydroxyphenyloctanoyl CoA + H2O => 3 Hydroxy 8 phenyloctanoic acid + CoA + H+ | cytosol | - | PP_4762 | -
R 3 Hydroxyacid Acyl CoA Synthetase Phenyl C80 | 3 Hydroxy 8 phenyloctanoic acid + ATP + CoA => 3 Hydroxyphenyloctanoyl CoA + AMP + Diphosphate | cytosol | 6.2.1.3 | PP_4549 or PP_4550 | -
R Hydroxyacyl CoANADP oxidoreductase | 3 Oxophenylnonanoyl CoA + H+ + NADPH <=> 3 Hydroxyphenylnonanoyl CoA + NADP+ | cytosol | 1.1.1.36 | PP_1914 | -
Poly 3 hydroxyalkanoate polymerase R 3 Hydroxyphenylnonanoyl CoA | Pre existent Polyhydroxyalkanoate granule + 3 Hydroxyphenylnonanoyl CoA => C90 Medium chain length phenyl Polyhydroxyalkanoate + CoA | cytosol | - | PP_5003 | -
3 hydroxyacyl Coa dehydratase 3R 3 hydroxyphenylnonanoyl CoA | 3 Hydroxyphenylnonanoyl CoA <=> H2O + Phenyl nona 2 enoyl CoA | cytosol | - | PP_4817 or PP_4552 | -
R hydroxy phenyl acyl CoA thioesterase Phenyl C90 | 3 Hydroxyphenylnonanoyl CoA + H2O => 3 Hydroxy 9 phenylnonanoic acid + CoA + H+ | cytosol | - | PP_4762 | -
R 3 Hydroxyacid Acyl CoA Synthetase Phenyl C90 | 3 Hydroxy 9 phenylnonanoic acid + ATP + CoA => 3 Hydroxyphenylnonanoyl CoA + AMP + Diphosphate | cytosol | 6.2.1.3 | PP_4549 or PP_4550 | -
R Hydroxyacyl CoANADP oxidoreductase | 3 Oxo 6 acetylthiohexanoyl CoA + H+ + NADPH <=> 3 Hydroxy 6 acetylthiohexanoyl CoA + NADP+ | cytosol | 1.1.1.36 | PP_1914 | -
Poly 3 hydroxyalkanoate polymerase R 3 Hydroxyacetylthiohexanoyl CoA | Pre existent Polyhydroxyalkanoate granule + 3 Hydroxy 6 acetylthiohexanoyl CoA => C60 Medium chain length acetylthio Polyhydroxyalkanoate + CoA | cytosol | - | PP_5003 or PP_5005 | -
3 hydroxyacyl Coa dehydratase 3R 3 hydroxy 6 acetylthiohexanoyl CoA | 3 Hydroxy 6 acetylthiohexanoyl CoA <=> 6 acetylthiohex 2 enoyl CoA + H2O | cytosol | - | PP_4817 or PP_4552 | -
R hydroxy acetylthio acyl CoA thioesterase Acetylthio C60 | 3 Hydroxy 6 acetylthiohexanoyl CoA + H2O => 3 Hydroxy 6acetylthiohexanoic acid + CoA + H+ | cytosol | - | PP_4762 | -
R 3 Hydroxyacid Acyl CoA Synthetase Acetylthio C60 | 3 Hydroxy 6acetylthiohexanoic acid + ATP + CoA => 3 Hydroxy 6 acetylthiohexanoyl CoA + AMP + Diphosphate | cytosol | 6.2.1.3 | PP_4549 or PP_4550 | -
R 3 Hydroxyacid Acyl CoA Synthetase C160 | 3 Hydroxyhexadecanoic acid + ATP + CoA => 3 Hydroxyhexadecanoyl CoA + AMP + Diphosphate | cytosol | 6.2.1.3 | PP_0763 or PP_4549 or PP_4550 | -
3 hydroxyacyl Coa dehydratase 3R 3 hydroxyhexadecanoyl CoA | 3 Hydroxyhexadecanoyl CoA <=> H2O + Trans-Hexadec-2-enoyl-CoA | cytosol | - | PP_4817 | -
R hydroxy acyl CoA thioesterase C160 | 3 Hydroxyhexadecanoyl CoA + H2O => 3 Hydroxyhexadecanoic acid + CoA + H+ | cytosol | - | PP_4762 | -
R 3 Hydroxyacid Acyl CoA Synthetase C50 | 3 Hydroxypentanoic acid + ATP + CoA => 3 Hydroxpypentoyl CoA + AMP + Diphosphate | cytosol | 6.2.1.3 | PP_4549 or PP_4550 or PP_0763 | -
Poly 3 hydroxyalkanoate polymerase R 3 Hydroxypentanoyl CoA | Pre existent Polyhydroxyalkanoate granule + 3 Hydroxpypentoyl CoA => C50 Medium chain length aliphatic Polyhydroxyalkanoate + CoA | cytosol | - | PP_5005 or PP_5003 | -
3 hydroxyacyl Coa dehydratase 3R 3 hydroxypentanoyl CoA | 3 Hydroxpypentoyl CoA <=> H2O + Pent-2-enoyl-CoA | cytosol | - | PP_4817 or PP_4552 | -
R hydroxy acyl CoA thioesterase C50 | 3 Hydroxpypentoyl CoA + H2O => 3 Hydroxypentanoic acid + CoA + H+ | cytosol | - | PP_4762 | -
R 3 Hydroxyacid Acyl CoA Synthetase Acetylthio C40 | 3 Hydroxy 4 acetylthiobutanoic acid + ATP + CoA => 3 Hydroxy 4 acetylthiobutanyl CoA + AMP + Diphosphate | cytosol | 6.2.1.3 | PP_4549 or PP_4550 | -
Poly 3 hydroxyalkanoate polymerase R 3 Hydroxyacetylthiobutanoyl CoA | Pre existent Polyhydroxyalkanoate granule + 3 Hydroxy 4 acetylthiobutanyl CoA => C40 Medium chain length acetylthio Polyhydroxyalkanoate + CoA | cytosol | - | PP_5003 or PP_5005 | -
3 hydroxyacyl Coa dehydratase 3R 3 hydroxy 4 acetylthiobutanoyl CoA | 3 Hydroxy 4 acetylthiobutanyl CoA <=> 4 acetylthiobut 2 enoyl CoA + H2O | cytosol | - | PP_4817 | -
R hydroxy acetylthio acyl CoA thioesterase Acetylthio C40 | 3 Hydroxy 4 acetylthiobutanyl CoA + H2O => 3 Hydroxy 4 acetylthiobutanoic acid + CoA + H+ | cytosol | - | PP_4762 | -

Subsystem: PHAs Metabolism